A KEGG organism pathway
Organism: Microbacterium limosum (Prokaryotes > Bacteria > Actinomycetota > Microbacterium)
The steps and any description are KEGG's general ones. This genome's genes are matched to them by orthology.

## Reaction sequence 1 (genes listed for only part of it)
1) Catechol => 2-Hydroxymuconate semialdehyde. Catechol + Oxygen <=> 2-Hydroxymuconate semialdehyde (R00816, EC 1.13.11.2). Catalysed by catechol 2,3-dioxygenase: RYJ27_00590.
2) 2-Hydroxymuconate semialdehyde => 2-Hydroxymuconate. Reaction R02762. No gene is listed for this step.
3) 2-Hydroxymuconate <=> gamma-Oxalocrotonate (R03966, EC 5.3.2.6). Catalysed by 4-oxalocrotonate tautomerase: RYJ27_00300.
4) gamma-Oxalocrotonate => 2-Hydroxy-2,4-pentadienoate. gamma-Oxalocrotonate <=> 2-Hydroxy-2,4-pentadienoate + CO2 (R02602, EC 4.1.1.77). Catalysed by 2-oxo-3-hexenedioate decarboxylase: RYJ27_00290.
5) 2-Hydroxy-2,4-pentadienoate => 4-Hydroxy-2-oxopentanoate. 2-Hydroxy-2,4-pentadienoate + H2O <=> 4-Hydroxy-2-oxopentanoate (R02601, EC 4.2.1.80). Catalysed by 2-keto-4-pentenoate hydratase: RYJ27_00275.
6) 4-Hydroxy-2-oxopentanoate => Pyruvate + Acetaldehyde. Acetaldehyde + Pyruvate <=> 4-Hydroxy-2-oxopentanoate (R00750, EC 4.1.3.39). Catalysed by 4-hydroxy 2-oxovalerate aldolase: dmpG (RYJ27_00285).
7) Acetaldehyde => Acetyl-CoA. Acetaldehyde + CoA + NAD+ <=> Acetyl-CoA + NADH + H+ (R00228, EC 1.2.1.10). Catalysed by acetaldehyde dehydrogenase: RYJ27_00280.
8) New starting compound: 4-Methylcatechol => 2-Hydroxy-5-methyl-cis,cis-muconic semialdehyde. 4-Methylcatechol + Oxygen <=> 2-Hydroxy-5-methyl-cis,cis-muconic semialdehyde (R05295, EC 1.13.11.2). Catalysed by catechol 2,3-dioxygenase: RYJ27_00590.
9) 2-Hydroxy-5-methyl-cis,cis-muconic semialdehyde => 2-Hydroxy-5-methyl-cis,cis-muconate. Reaction R05353. No gene is listed for this step.
10) 2-Hydroxy-5-methyl-cis,cis-muconate <=> 2-Oxo-5-methyl-cis-muconate (R05389, EC 5.3.2.6). Catalysed by 4-oxalocrotonate tautomerase: RYJ27_00300.
11) 2-Oxo-5-methyl-cis-muconate => 2-Hydroxy-cis-hex-2,4-dienoate. 2-Oxo-5-methyl-cis-muconate <=> 2-Hydroxy-cis-hex-2,4-dienoate + CO2 (R05374, EC 4.1.1.77). Catalysed by 2-oxo-3-hexenedioate decarboxylase: RYJ27_00290.
12) 2-Hydroxy-cis-hex-2,4-dienoate => 4-Hydroxy-2-oxohexanoic acid. Reaction R05864. No gene is listed for this step.
13) 4-Hydroxy-2-oxohexanoic acid => Pyruvate + Propanal. Reaction R05298. No gene is listed for this step.
14) Propanal => Propanoyl-CoA. Reaction R09097. No gene is listed for this step.

## Reaction sequence 2 (genes listed for only part of it)
1) p-Xylene => 4-Methylbenzyl alcohol. Reaction R05288. No gene is listed for this step.
2) 4-Methylbenzyl alcohol => p-Tolualdehyde. 4-Methylbenzyl alcohol + NAD+ <=> p-Tolualdehyde + NADH + H+ (R05282, EC 1.1.1.90). Catalysed by aryl-alcohol dehydrogenase: RYJ27_09220.
3) p-Tolualdehyde => Toluate. p-Tolualdehyde + NADP+ + H2O <=> Toluate + NADPH + H+ (R05289, EC 1.2.1.28). Catalysed by benzaldehyde dehydrogenase (NAD): RYJ27_12505.
4) New starting compound: o-Xylene => 2-Methylbenzyl alcohol. Reaction R05442. No gene is listed for this step.
5) 2-Methylbenzyl alcohol => 2-Methylbenzaldehyde. 2-Methylbenzyl alcohol + NAD+ <=> 2-Methylbenzaldehyde + NADH + H+ (R05348, EC 1.1.1.90). Catalysed by aryl-alcohol dehydrogenase: RYJ27_09220.
6) 2-Methylbenzaldehyde => o-Toluate. 2-Methylbenzaldehyde + NADP+ + H2O <=> o-Toluate + NADPH + H+ (R05663, EC 1.2.1.28). Catalysed by benzaldehyde dehydrogenase (NAD): RYJ27_12505.
7) New starting compound: m-Xylene => 3-Methylbenzyl alcohol. Reaction R05443. No gene is listed for this step.
8) 3-Methylbenzyl alcohol => 3-Methylbenzaldehyde. 3-Methylbenzyl alcohol + NAD+ <=> 3-Methylbenzaldehyde + NADH + H+ (R05347, EC 1.1.1.90). Catalysed by aryl-alcohol dehydrogenase: RYJ27_09220.
9) 3-Methylbenzaldehyde => m-Methylbenzoate. 3-Methylbenzaldehyde + NADP+ + H2O <=> m-Methylbenzoate + NADPH + H+ (R05664, EC 1.2.1.28). Catalysed by benzaldehyde dehydrogenase (NAD): RYJ27_12505.

## Reaction sequence 3 (genes listed for only part of it)
1) Toluene => Benzyl alcohol. Reaction R02550. No gene is listed for this step.
2) Benzyl alcohol => Benzaldehyde. Benzyl alcohol + NAD+ <=> Benzaldehyde + NADH + H+ (R01763, EC 1.1.1.90). Catalysed by aryl-alcohol dehydrogenase: RYJ27_09220.
3) Benzaldehyde => Benzoate. Benzaldehyde + NAD+ + H2O <=> Benzoate + NADH + H+ (R01419, EC 1.2.1.28). Catalysed by benzaldehyde dehydrogenase (NAD): RYJ27_12505.

## Further reactions
  trans-Cinnamate => cis-3-(3-Carboxyethenyl)-3,5-cyclohexadiene-1,2-diol. trans-Cinnamate + Oxygen + NADH + H+ <=> cis-3-(3-Carboxyethenyl)-3,5-cyclohexadiene-1,2-diol + NAD+ (R06783, EC 1.14.12.19). Catalysed by 3-phenylpropionate/trans-cinnamate dioxygenase ferredoxin component: RYJ27_06950.
  3,4-Dihydroxybenzoate => 3-Carboxy-cis,cis-muconate. 3,4-Dihydroxybenzoate + Oxygen <=> 3-Carboxy-cis,cis-muconate (R01631, EC 1.13.11.3). Catalysed by protocatechuate 3,4-dioxygenase, alpha subunit: pcaG (RYJ27_12435); protocatechuate 3,4-dioxygenase, beta subunit: pcaH (RYJ27_12440).
  3-Carboxy-cis,cis-muconate => 2-Carboxy-2,5-dihydro-5-oxofuran-2-acetate. 2-Carboxy-2,5-dihydro-5-oxofuran-2-acetate <=> 3-Carboxy-cis,cis-muconate (R03307, EC 5.5.1.2). Catalysed by 3-carboxy-cis,cis-muconate cycloisomerase: RYJ27_12430.
  2-Carboxy-2,5-dihydro-5-oxofuran-2-acetate => 2-Oxo-2,3-dihydrofuran-5-acetate. 2-Carboxy-2,5-dihydro-5-oxofuran-2-acetate <=> 2-Oxo-2,3-dihydrofuran-5-acetate + CO2 (R03470, EC 4.1.1.44). Catalysed by 4-carboxymuconolactone decarboxylase: pcaC (RYJ27_12420).
  4-Hydroxybenzoate => 3,4-Dihydroxybenzoate. 4-Hydroxybenzoate + Oxygen + NADPH + H+ <=> 3,4-Dihydroxybenzoate + NADP+ + H2O (R01298, EC 1.14.13.2). Catalysed by p-hydroxybenzoate 3-monooxygenase: RYJ27_12455.
  2,3-Dihydroxytoluene => 2-Hydroxy-6-keto-2,4-heptadienoate. 2,3-Dihydroxytoluene + Oxygen <=> 2-Hydroxy-6-keto-2,4-heptadienoate (R04089, EC 1.13.11.2). Catalysed by catechol 2,3-dioxygenase: RYJ27_00590.
  3-Hydroxybenzaldehyde => 3-Hydroxybenzoate. 3-Hydroxybenzaldehyde + NAD+ + H2O <=> 3-Hydroxybenzoate + NADH + H+ (R07667, EC 1.2.1.28). Catalysed by benzaldehyde dehydrogenase (NAD): RYJ27_12505.
  3-Vinylcatechol => 2-Hydroxy-6-oxoocta-2,4,7-trienoate. 3-Vinylcatechol + Oxygen <=> 2-Hydroxy-6-oxoocta-2,4,7-trienoate (R05404, EC 1.13.11.2). Catalysed by catechol 2,3-dioxygenase: RYJ27_00590.
  Phenylpropanoate => cis-3-(Carboxy-ethyl)-3,5-cyclo-hexadiene-1,2-diol. Phenylpropanoate + Oxygen + NADH + H+ <=> cis-3-(Carboxy-ethyl)-3,5-cyclo-hexadiene-1,2-diol + NAD+ (R06782, EC 1.14.12.19). Catalysed by 3-phenylpropionate/trans-cinnamate dioxygenase ferredoxin component: RYJ27_06950.

Name of this pathway: Degradation of aromatic compounds - Microbacterium limosum
KEGG pathway mliy01220
Class: Pathway map

Microorganisms are known to be capable of degrading diverse chemical substances including man-made chemicals in the environment that are mostly aromatic compounds. This diagram illustrates combination patterns of reaction modules for biodegradation of aromatic compounds, consisting of three main types of ring dihydroxylation modules, followed by meta- or ortho-cleavage modules, together with an optional preprocessing module for converting methyl group to carboxyl group on the aromatic ring.
